Path2Models BMID000000140360: Inositol phosphate metabolism
Organism: Rickettsia canadensis str. CA410
3 reactions and 1 gene.
The model assigns no subsystems; reactions are grouped by the KEGG pathway of their KEGG reaction, so a group may be only a fragment of its pathway. Arrows are two-way because the pipeline did not curate directions.

reaction | equation | compartment | EC | gene rule | PMID
MNXR3546_i: 1D-myo-Inositol 3-phosphate phosphohydrolase | H2O + 1D-myo-inositol 3-phosphate(2-) <-> myo-inositol + phosphate | intracellular | 3.1.3.25 | RCA_01305 | -
MNXR3547_i: 1D-myo-Inositol 4-phosphate phosphohydrolase | H2O + 1D-myo-inositol 4-phosphate(2-) <-> myo-inositol + phosphate | intracellular | 3.1.3.25 | RCA_01305 | -
MNXR3542_i: 1D-myo-Inositol 1-phosphate phosphohydrolase | H2O + 1D-myo-inositol 1-phosphate(2-) <-> myo-inositol + phosphate | intracellular | 3.1.3.25 | RCA_01305 | -